# Cardiolipin Biosynthesis CL(14:0/14:1(11Z)/14:1(11Z)/24:1(11Z)) (PW008280)

Organism: Saccharomyces cerevisiae S288C
Source: YMDB

## Reactions of these enzymes among the pathway's metabolites
1. PA(14:0/14:1(11Z)) + Hydrogen Ion + Cytidine triphosphate => Pyrophosphate + CDP-DG(14:0/14:1(11Z)); enzyme: Phosphatidate cytidylyltransferase (CDS1), Phosphatidate cytidylyltransferase, mitochondrial (TAM41)
2. CDP-DG(14:0/14:1(11Z)) + Glycerol 3-phosphate => PGP(16:0/16:0) + Hydrogen Ion + Cytidine monophosphate; enzyme: CDP-diacylglycerol--glycerol-3-phosphate 3-phosphatidyltransferase (PGS1)
3. PGP(16:0/16:0) + water => phosphate + PG(16:0/16:0); enzyme: Phosphatidylglycerophosphatase GEP4, mitochondrial (GEP4)
4. PG(16:0/16:0) + CDP-DG(14:1(11Z)/24:1(11Z)) => Cytidine monophosphate + Hydrogen Ion + CL(14:0/14:1(11Z)/14:1(11Z)/24:1(11Z)); enzyme: Cardiolipin synthase (CRD1)
5. CL(14:0/14:1(11Z)/14:1(11Z)/24:1(11Z)) => 1-MLCL(0:0/16:0/16:0/16:0); enzyme: Cld1p (N1P9W4)
6. 2-MLCL(16:0/16:0/16:0/0:0) => CL(14:0/14:1(11Z)/14:1(11Z)/24:1(11Z)); enzyme: Taz1p (N1NWI7)

## Proteins
Probable 1-acyl-sn-glycerol-3-phosphate acyltransferase (SLC1, YDL052C, P33333); Glycerol-3-phosphate O-acyltransferase 1 (GPT1, YBL011W, P32784); Glycerol-3-phosphate O-acyltransferase 2 (GPT2, YKR067W, P36148); Lysophospholipid acyltransferase (ALE1, YOR175C, Q08548); CDP-diacylglycerol--glycerol-3-phosphate 3-phosphatidyltransferase (PGS1, YCL004W, P25578); Phosphatidate cytidylyltransferase (CDS1, YBR029C, P38221); Cardiolipin synthase (CRD1, YDL142C, Q07560); Lipase 5 (TGL5, YOR081C, Q12043); Lipase 4 (TGL4, YKR089C, P36165); Phosphatidylglycerophosphatase GEP4, mitochondrial (GEP4, YHR100C, P38812); Taz1p (N1NWI7); Cld1p (N1P9W4); Mitochondrial distribution and morphology protein 35 (MDM35, YKL053C-A, O60200); Mitochondrial distribution and morphology protein 10 (MDM10, YAL010C, P18409); Maintenance of mitochondrial morphology protein 1 (MMM1, YLL006W, P41800); Mitochondrial distribution and morphology protein 34 (MDM34, YGL219C, P53083); Phosphatidate cytidylyltransferase, mitochondrial (TAM41, YGR046W, P53230); Protein UPS1, mitochondrial (UPS1, YLR193C, Q05776); Lysophosphatidic acid:oleoyl-CoA acyltransferase 1 (LOA1, YPR139C, Q06508); Mitochondrial distribution and morphology protein 12 (MDM12, YOL009C, Q92328)

## Metabolites
Coenzyme A; Glycerol 3-phosphate; Pyrophosphate; LPA(16:0/0:0); Cytidine triphosphate; Palmityl-CoA; Dihydroxyacetone phosphate; Cytidine monophosphate; NADPH; NADP; hexadec-2-enoyl-CoA; palmitoyl-CoA; hydron; water; phosphate; PA(16:0/16:1(9Z)); CL(14:0/14:1(11Z)/14:1(11Z)/24:1(11Z)); 1-MLCL(0:0/16:0/16:0/16:0); 2-MLCL(16:0/16:0/16:0/0:0); CDP-DG(14:0/14:1(11Z)); CDP-DG(14:1(11Z)/24:1(11Z)); PA(14:0/14:1(11Z)); PGP(16:0/16:0); PG(16:0/16:0); Glycerone phosphate